One subsystem of AGORA2 Bacillus cereus HuB5 5, a genome-scale metabolic model of Bacillus cereus HuB5 5, version 2.01: 3 reactions and 4 genes.

- D-Glycero-D-manno-heptose 1,7-bisphosphate + H2O → D-Glycero-D-manno-heptose 1-phosphate + phosphate in the cytosol. D-glycero-D-manno-heptose 1,7-bisphosphate phosphatase (EC 3.1.3.82, 3.1.3.83), encoded by IGO_RS10155.
- CTP + 3-Deoxy-D-manno-2-octulosonate → CMP-3-deoxy-D-manno-octulosonate + Diphosphate in the cytosol. 3-deoxy-manno-octulosonate cytidylyltransferase (EC 2.7.7.38), encoded by WP_000813595.1 or IGO_RS17785.
- dTDP-4-dehydro-6-deoxy-L-mannose(2-) + H+ + NADPH ⇌ dTDP-L-rhamnose + NADP+ in the cytosol. dTDP-4-dehydrorhamnose reductase, reversible (EC 1.1.1.133), encoded by IGO_RS05265 or IGO_RS05265.

Subsystem: Lipopolysaccharide biosynthesis